# Terpenoid backbone biosynthesis - Streptomyces sp. MOE7
KEGG pathway stro00900
Organism: Streptomyces sp. MOE7 (Prokaryotes > Bacteria > Actinomycetota > Streptomyces)
Derived from the reference map by orthology, which does not show that the pathway is active here.
Class: Metabolism > Metabolism of terpenoids and polyketides

## C5 isoprenoid biosynthesis, non-mevalonate pathway (module M00096, complete in this genome)
(1) D-Glyceraldehyde 3-phosphate + Pyruvate <=> 1-Deoxy-D-xylulose 5-phosphate. Pyruvate + D-Glyceraldehyde 3-phosphate <=> 1-Deoxy-D-xylulose 5-phosphate + CO2 (R05636, EC 2.2.1.7). Catalysed by 1-deoxy-D-xylulose-5-phosphate synthase: STRMOE7_29460, STRMOE7_31895.
(2) 1-Deoxy-D-xylulose 5-phosphate => 2-C-Methyl-D-erythritol 4-phosphate. 2-C-Methyl-D-erythritol 4-phosphate + NADP+ <=> 1-Deoxy-D-xylulose 5-phosphate + NADPH + H+ (R05688, EC 1.1.1.267). Catalysed by 1-deoxy-D-xylulose-5-phosphate reductoisomerase: STRMOE7_27740.
(3) 2-C-Methyl-D-erythritol 4-phosphate => 4-(Cytidine 5'-diphospho)-2-C-methyl-D-erythritol. 2-C-Methyl-D-erythritol 4-phosphate + CTP <=> 4-(Cytidine 5'-diphospho)-2-C-methyl-D-erythritol + Diphosphate (R05633, EC 2.7.7.60). Catalysed by 2-C-methyl-D-erythritol 4-phosphate cytidylyltransferase: STRMOE7_22865.
(4) 4-(Cytidine 5'-diphospho)-2-C-methyl-D-erythritol => 2-Phospho-4-(cytidine 5'-diphospho)-2-C-methyl-D-erythritol. 4-(Cytidine 5'-diphospho)-2-C-methyl-D-erythritol + ATP <=> 2-Phospho-4-(cytidine 5'-diphospho)-2-C-methyl-D-erythritol + ADP (R05634, EC 2.7.1.148). Catalysed by 4-diphosphocytidyl-2-C-methyl-D-erythritol kinase: STRMOE7_16385.
(5) 2-Phospho-4-(cytidine 5'-diphospho)-2-C-methyl-D-erythritol => 2-C-Methyl-D-erythritol 2,4-cyclodiphosphate. 2-Phospho-4-(cytidine 5'-diphospho)-2-C-methyl-D-erythritol <=> 2-C-Methyl-D-erythritol 2,4-cyclodiphosphate + CMP (R05637, EC 4.6.1.12). Catalysed by 2-C-methyl-D-erythritol 2,4-cyclodiphosphate synthase: STRMOE7_22870.
(6) 2-C-Methyl-D-erythritol 2,4-cyclodiphosphate => 1-Hydroxy-2-methyl-2-butenyl 4-diphosphate. 2-C-Methyl-D-erythritol 2,4-cyclodiphosphate + 2 Reduced ferredoxin <=> 1-Hydroxy-2-methyl-2-butenyl 4-diphosphate + H2O + 2 Oxidized ferredoxin (R08689, EC 1.17.7.1). Catalysed by (E)-4-hydroxy-3-methylbut-2-enyl-diphosphate synthase: STRMOE7_27750. Alternatively: 1-Hydroxy-2-methyl-2-butenyl 4-diphosphate + H2O + Oxidized flavodoxin <=> 2-C-Methyl-D-erythritol 2,4-cyclodiphosphate + Reduced flavodoxin (R10859, EC 1.17.7.3). Catalysed by (E)-4-hydroxy-3-methylbut-2-enyl-diphosphate synthase: STRMOE7_27750.
(7) 1-Hydroxy-2-methyl-2-butenyl 4-diphosphate => Isopentenyl diphosphate. 1-Hydroxy-2-methyl-2-butenyl 4-diphosphate + 2 Reduced ferredoxin + 2 H+ <=> Isopentenyl diphosphate + 2 Oxidized ferredoxin + H2O (R05884, EC 1.17.7.4). Catalysed by 4-hydroxy-3-methylbut-2-en-1-yl diphosphate reductase: STRMOE7_24995.
(8) Isopentenyl diphosphate <=> Dimethylallyl diphosphate (R01123, EC 5.3.3.2). Catalysed by isopentenyl-diphosphate Delta-isomerase: STRMOE7_31820.

## C10-C20 isoprenoid biosynthesis, bacteria (module M00364, complete in this genome)
(1) Dimethylallyl diphosphate + Isopentenyl diphosphate => Geranyl diphosphate. Dimethylallyl diphosphate + Isopentenyl diphosphate <=> Diphosphate + Geranyl diphosphate (R01658, EC 2.5.1.1). Catalysed by geranylgeranyl diphosphate synthase, type I: STRMOE7_31875, STRMOE7_28870, STRMOE7_36155, STRMOE7_33625.
(2) Geranyl diphosphate + Isopentenyl diphosphate => trans,trans-Farnesyl diphosphate. Geranyl diphosphate + Isopentenyl diphosphate <=> Diphosphate + trans,trans-Farnesyl diphosphate (R02003, EC 2.5.1.10). Catalysed by geranylgeranyl diphosphate synthase, type I: STRMOE7_31875, STRMOE7_28870, STRMOE7_36155, STRMOE7_33625.
(3) trans,trans-Farnesyl diphosphate + Isopentenyl diphosphate => Geranylgeranyl diphosphate. trans,trans-Farnesyl diphosphate + Isopentenyl diphosphate <=> Diphosphate + Geranylgeranyl diphosphate (R02061, EC 2.5.1.29). Catalysed by geranylgeranyl diphosphate synthase, type I: STRMOE7_31875, STRMOE7_28870, STRMOE7_36155, STRMOE7_33625.

## Further reactions
* Acetyl-CoA <=> Acetoacetyl-CoA. 2 Acetyl-CoA <=> CoA + Acetoacetyl-CoA (R00238, EC 2.3.1.16, 2.3.1.9). Catalysed by acetyl-CoA C-acetyltransferase: STRMOE7_26450, STRMOE7_06575, STRMOE7_31695, STRMOE7_12490, STRMOE7_04820, STRMOE7_33140, STRMOE7_16010.
* trans-Anhydromevalonate 5-phosphate => Isopentenyl phosphate. trans-Anhydromevalonate 5-phosphate <=> Isopentenyl phosphate + CO2 (R12895, EC 4.1.1.126). Catalysed by flavin prenyltransferase: STRMOE7_18185.
* Geranyl diphosphate + Isopentenyl diphosphate => 2-cis,6-trans-Farnesyl diphosphate. Geranyl diphosphate + Isopentenyl diphosphate <=> 2-cis,6-trans-Farnesyl diphosphate + Diphosphate (R08528, EC 2.5.1.68). Catalysed by short-chain Z-isoprenyl diphosphate synthase: STRMOE7_24815.
* 1-Hydroxy-2-methyl-2-butenyl 4-diphosphate => Dimethylallyl diphosphate. Dimethylallyl diphosphate + 2 Oxidized ferredoxin + H2O <=> 1-Hydroxy-2-methyl-2-butenyl 4-diphosphate + 2 Reduced ferredoxin + 2 H+ (R08210, EC 1.17.7.4). Catalysed by 4-hydroxy-3-methylbut-2-en-1-yl diphosphate reductase: STRMOE7_24995.
* trans,trans-Farnesyl diphosphate => di-trans,poly-cis-Undecaprenyl diphosphate. trans,trans-Farnesyl diphosphate + 8 Isopentenyl diphosphate <=> di-trans,poly-cis-Undecaprenyl diphosphate + 8 Diphosphate (R06447, EC 2.5.1.31). Catalysed by undecaprenyl diphosphate synthase: STRMOE7_13425.

## Modules complete in this genome
* C10-C20 isoprenoid biosynthesis, bacteria (M00364)
* C10-C20 isoprenoid biosynthesis, archaea (M00365)
* C5 isoprenoid biosynthesis, non-mevalonate pathway (M00096)
